Peptidoglycan biosynthesis - Luteolibacter sp. Populi
KEGG pathway lup00550
Organism: Luteolibacter sp. Populi (Prokaryotes > Bacteria > Verrucomicrobiota > Luteolibacter)
Genes are placed on KEGG's reference pathway by orthology. The organism may not use every step.
Only part of this genome's gene assignments is listed here.
Class: Metabolism > Glycan biosynthesis and metabolism

Reactions:
- UDP-N-acetyl-alpha-D-glucosamine => UDP-N-acetyl-3-(1-carboxyvinyl)-D-glucosamine. Phosphoenolpyruvate + UDP-N-acetyl-alpha-D-glucosamine <=> UDP-N-acetyl-3-(1-carboxyvinyl)-D-glucosamine + Orthophosphate (R00660, EC 2.5.1.7). Catalysed by UDP-N-acetylglucosamine 1-carboxyvinyltransferase: murA (ABWK72_09960).
- UDP-N-acetylmuramate => UDP-N-acetylmuramoyl-L-alanine. ATP + UDP-N-acetylmuramate + L-Alanine <=> ADP + Orthophosphate + UDP-N-acetylmuramoyl-L-alanine (R03193, EC 6.3.2.8). Catalysed by UDP-N-acetylmuramate--alanine ligase: murC (ABWK72_11900).
- UDP-N-acetylmuramoyl-L-alanine => UDP-N-acetylmuramoyl-L-alanyl-D-glutamate. ATP + UDP-N-acetylmuramoyl-L-alanine + D-Glutamate <=> ADP + Orthophosphate + UDP-N-acetylmuramoyl-L-alanyl-D-glutamate (R02783, EC 6.3.2.9). Catalysed by UDP-N-acetylmuramoylalanine--D-glutamate ligase: murD (ABWK72_11945).
- UDP-N-acetylmuramoyl-L-alanyl-gamma-D-glutamyl-L-lysine + D-Alanyl-D-alanine => UDPMurNAc(oyl-L-Ala-D-gamma-Glu-L-Lys-D-Ala-D-Ala). ATP + UDP-N-acetylmuramoyl-L-alanyl-gamma-D-glutamyl-L-lysine + D-Alanyl-D-alanine <=> ADP + Orthophosphate + UDPMurNAc(oyl-L-Ala-D-gamma-Glu-L-Lys-D-Ala-D-Ala) (R04573, EC 6.3.2.10). Catalysed by UDP-N-acetylmuramoyl-tripeptide--D-alanyl-D-alanine ligase: murF (ABWK72_11955).
- UDPMurNAc(oyl-L-Ala-D-gamma-Glu-L-Lys-D-Ala-D-Ala) + di-trans,poly-cis-Undecaprenyl phosphate => MurAc(oyl-L-Ala-D-gamma-Glu-L-Lys-D-Ala-D-Ala)-diphospho-undecaprenol. UDPMurNAc(oyl-L-Ala-D-gamma-Glu-L-Lys-D-Ala-D-Ala) + di-trans,poly-cis-Undecaprenyl phosphate <=> UMP + MurAc(oyl-L-Ala-D-gamma-Glu-L-Lys-D-Ala-D-Ala)-diphospho-undecaprenol (R05629, EC 2.7.8.13). Catalysed by phospho-N-acetylmuramoyl-pentapeptide-transferase: mraY (ABWK72_11950).
- MurAc(oyl-L-Ala-D-gamma-Glu-L-Lys-D-Ala-D-Ala)-diphospho-undecaprenol => Undecaprenyl-diphospho-N-acetylmuramoyl-(N-acetylglucosamine)-L-alanyl-gamma-D-glutamyl-L-lysyl-D-alanyl-D-alanine. MurAc(oyl-L-Ala-D-gamma-Glu-L-Lys-D-Ala-D-Ala)-diphospho-undecaprenol + UDP-N-acetyl-alpha-D-glucosamine <=> Undecaprenyl-diphospho-N-acetylmuramoyl-(N-acetylglucosamine)-L-alanyl-gamma-D-glutamyl-L-lysyl-D-alanyl-D-alanine + UDP (R05662, EC 2.4.1.227). Catalysed by UDP-N-acetylglucosamine--N-acetylmuramyl-(pentapeptide) pyrophosphoryl-undecaprenol N-acetylglucosamine transferase: murG (ABWK72_11905).
- UDP-N-acetylmuramoyl-L-alanyl-gamma-D-glutamyl-meso-2,6-diaminopimelate + D-Alanyl-D-alanine => UDP-N-acetylmuramoyl-L-alanyl-D-glutamyl-6-carboxy-L-lysyl-D-alanyl-D-alanine. ATP + UDP-N-acetylmuramoyl-L-alanyl-gamma-D-glutamyl-meso-2,6-diaminopimelate + D-Alanyl-D-alanine <=> ADP + Orthophosphate + UDP-N-acetylmuramoyl-L-alanyl-D-glutamyl-6-carboxy-L-lysyl-D-alanyl-D-alanine (R04617, EC 6.3.2.10). Catalysed by UDP-N-acetylmuramoyl-tripeptide--D-alanyl-D-alanine ligase: murF.
- UDP-N-acetylmuramoyl-L-alanyl-D-glutamyl-6-carboxy-L-lysyl-D-alanyl-D-alanine + di-trans,poly-cis-Undecaprenyl phosphate => Undecaprenyl-diphospho-N-acetylmuramoyl-L-alanyl-D-glutamyl-meso-2,6-diaminopimeloyl-D-alanyl-D-alanine. UDP-N-acetylmuramoyl-L-alanyl-D-glutamyl-6-carboxy-L-lysyl-D-alanyl-D-alanine + di-trans,poly-cis-Undecaprenyl phosphate <=> UMP + Undecaprenyl-diphospho-N-acetylmuramoyl-L-alanyl-D-glutamyl-meso-2,6-diaminopimeloyl-D-alanyl-D-alanine (R05630, EC 2.7.8.13). Catalysed by phospho-N-acetylmuramoyl-pentapeptide-transferase: mraY.
- Undecaprenyl-diphospho-N-acetylmuramoyl-L-alanyl-D-glutamyl-meso-2,6-diaminopimeloyl-D-alanyl-D-alanine => Undecaprenyl-diphospho-N-acetylmuramoyl-(N-acetylglucosamine)-L-alanyl-D-glutamyl-meso-2,6-diaminopimeloyl-D-alanyl-D-alanine. Undecaprenyl-diphospho-N-acetylmuramoyl-L-alanyl-D-glutamyl-meso-2,6-diaminopimeloyl-D-alanyl-D-alanine + UDP-N-acetyl-alpha-D-glucosamine <=> Undecaprenyl-diphospho-N-acetylmuramoyl-(N-acetylglucosamine)-L-alanyl-D-glutamyl-meso-2,6-diaminopimeloyl-D-alanyl-D-alanine + UDP (R05032, EC 2.4.1.227). Catalysed by UDP-N-acetylglucosamine--N-acetylmuramyl-(pentapeptide) pyrophosphoryl-undecaprenol N-acetylglucosamine transferase: murG.

Other genes on the map:
- pbpC (ABWK72_00280): penicillin-binding protein 1C [K05367; EC 2.4.99.28]
- pbpC (ABWK72_18150): penicillin-binding protein 1C [K05367; EC 2.4.99.28]
- ABWK72_08045: transglycosylase domain-containing protein [K21464; EC 2.4.99.28, 3.4.16.4]
